One subsystem of AGORA 1.03 Collinsella aerofaciens ATCC 25986, a genome-scale metabolic model of Collinsella aerofaciens ATCC 25986: 11 reactions and 9 genes.

1. adenylsuccinate lyase, EC 4.3.2.2
   N6-(1,2-Dicarboxyethyl)-AMP <-> AMP + Fumarate  (cytosol)
   Genes: 411903.6.peg.1997

2. adenylosuccinate lyase, EC 4.3.2.2
   (S)-2-[5-Amino-1-(5-phospho-D-ribosyl)imidazole-4-carboxamido]succinate <-> 5-Amino-1-(5-Phospho-D-ribosyl)imidazole-4-carboxamide + Fumarate  (cytosol)
   Genes: 411903.6.peg.1997

3. Phosphoribosylaminoimidazolecarboxamide Formyltransferase, EC 2.1.2.3
   10-Formyltetrahydrofolate + 5-Amino-1-(5-Phospho-D-ribosyl)imidazole-4-carboxamide <-> 5-Formamido-1-(5-phospho-D-ribosyl)imidazole-4-carboxamide + 5,6,7,8-Tetrahydrofolate  (cytosol)
   Genes: 411903.6.peg.1753

4. IMP Cyclohydrolase, EC 2.1.2.3, 3.5.4.10
   Water + IMP <-> 5-Formamido-1-(5-phospho-D-ribosyl)imidazole-4-carboxamide  (cytosol)
   Genes: 411903.6.peg.1753

5. Glutamine Phosphoribosyldiphosphate Amidotransferase, EC 2.4.2.14
   L-glutamine + Water + 5-Phospho-alpha-D-ribose 1-diphosphate -> L-glutamate(1-) + Diphosphate + 5-Phospho-beta-D-ribosylamine  (cytosol)
   Genes: 411903.6.peg.1661

6. phosphoribosylglycinamide synthetase
   ATP + Glycine + 5-Phospho-beta-D-ribosylamine -> ADP + N1-(5-Phospho-D-ribosyl)glycinamide + proton + hydrogenphosphate  (cytosol)
   Genes: 411903.6.peg.1678

7. phosphoribosylglycinamide formyltransferase, irreversible
   10-Formyltetrahydrofolate + N1-(5-Phospho-D-ribosyl)glycinamide -> N2-Formyl-N1-(5-phospho-D-ribosyl)glycinamide + proton + 5,6,7,8-Tetrahydrofolate  (cytosol)
   Genes: 411903.6.peg.1658

8. Phosphoribosylformylglycinamidine Synthase, EC 6.3.5.3
   ATP + N2-Formyl-N1-(5-phospho-D-ribosyl)glycinamide + L-glutamine + Water -> ADP + 2-(Formamido)-N1-(5-phospho-D-ribosyl)acetamidine + L-glutamate(1-) + proton + hydrogenphosphate  (cytosol)
   Genes: 411903.6.peg.456

9. phosphoribosylaminoimidazole synthase, EC 6.3.3.1
   ATP + 2-(Formamido)-N1-(5-phospho-D-ribosyl)acetamidine -> ADP + 5-amino-1-(5-phospho-D-ribosyl)imidazole + 2 proton + hydrogenphosphate  (cytosol)
   Genes: 411903.6.peg.1659

10. Phosphoribosylaminoimidazole carboxylase
   5-amino-1-(5-phospho-D-ribosyl)imidazole + ATP + Bicarbonate -> 5-amino-1-(5-phospho-D-ribosyl)imidazole-4-carboxylate + ADP + proton + hydrogenphosphate  (cytosol)
   Genes: 411903.6.peg.1666

11. phosphoribosylaminoimidazolesuccinocarboxamide synthase, EC 6.3.2.6
   5-amino-1-(5-phospho-D-ribosyl)imidazole-4-carboxylate + L-aspartate(1-) + ATP -> (S)-2-[5-Amino-1-(5-phospho-D-ribosyl)imidazole-4-carboxamido]succinate + ADP + proton + hydrogenphosphate  (cytosol)
   Genes: 411903.6.peg.2002

Subsystem: Purine synthesis